One subsystem of Dyadobacter_sp_SG02 (AuReMe/HoloInteract), a genome-scale metabolic model of Dyadobacter sp. SG02: 3 reactions and 5 genes.

reaction | equation | compartment | EC | gene rule | PMID
dihydrolipoyl dehydrogenase | a [pyruvate dehydrogenase E2 protein] N6-dihydrolipoyl-L-lysine + NAD+ => a [pyruvate dehydrogenase E2 protein] N6-lipoyl-L-lysine + NADH + H+ | cytosol | - | (BMW93_RS11930) or (BMW93_RS28705) | -
pyruvate dehydrogenase | pyruvate + a [pyruvate dehydrogenase E2 protein] N6-lipoyl-L-lysine + H+ => a [pyruvate dehydrogenase E2 protein] N6-S-acetyldihydrolipoyl-L-lysine + CO2 | cytosol | - | (BMW93_RS12480) or (BMW93_RS23550) or (BMW93_RS24335) | -
pyruvate dehydrogenase complex dihydrolipoamide acetyltransferase | coenzyme A + a [pyruvate dehydrogenase E2 protein] N6-S-acetyldihydrolipoyl-L-lysine => acetyl-CoA + a [pyruvate dehydrogenase E2 protein] N6-dihydrolipoyl-L-lysine | cytosol | - | BMW93_RS24335 | -

Subsystem: pyruvate decarboxylation to acetyl CoA